One subsystem of Mergem of  translated to metanetx (mergem v1.1.0) (natJimenez/eukaryo_methods), a genome-scale metabolic model of an organism or community that the file does not name: 6 reactions and 41 genes.

1. enolase
   2-phospho-D-glycerate <=> phosphoenolpyruvate + H2O  (cytosol)
   Genes: gp_EGW__ZERO____SEVEN____NINE____NINE____SIX______FOUR____SIX______ONE__ or gp_EGV__NINE____SIX____SEVEN____ONE____ZERO______FOUR____SIX______ONE__ or gp_EGV__NINE____THREE____ZERO____TWO____THREE______FOUR____SIX______ONE__ or gp_EGV__NINE____TWO____NINE____SIX____NINE______FOUR____SIX______ONE__ or gp_EGW__ONE____THREE____SIX____THREE____FOUR______FOUR____SIX______ONE__ or gp_EGV__NINE____EIGHT____ONE____FIVE____FOUR______FOUR____SIX______ONE__ or gp_EGW__ZERO____ONE____EIGHT____SEVEN____THREE______FOUR____SIX______ONE__ or gp_EGV__NINE____NINE____FIVE____FIVE____ONE______FOUR____SIX______ONE__ or gp_EGW__ZERO____ONE____SEVEN____ONE____ZERO______FOUR____SIX______ONE__ or gp_EGW__ONE____FIVE____ZERO____SIX____FIVE______FOUR____SIX______ONE__ or gp_EGW__ZERO____FIVE____ZERO____FIVE____SIX______FOUR____SIX______ONE__ or gp_EGV__NINE____THREE____NINE____FOUR____THREE______FOUR____SIX______ONE__ or gp_EGV__NINE____TWO____ZERO____TWO____THREE______FOUR____SIX______ONE__ or gp_EGV__NINE____NINE____FIVE____FIVE____ZERO______FOUR____SIX______ONE__ or gp_EGV__NINE____SIX____FOUR____FOUR____NINE______FOUR____SIX______ONE__ or gp_EGV__NINE____EIGHT____FIVE____FOUR____EIGHT______FOUR____SIX______ONE__ or gp_EGW__ONE____THREE____SIX____THREE____TWO______FOUR____SIX______ONE__ or gp_EGW__ONE____THREE____SIX____THREE____THREE______FOUR____SIX______ONE__

2. pyruvate kinase
   H+ + phosphoenolpyruvate + ADP => pyruvate + ATP  (cytosol)
   Genes: gp_EGW__ZERO____FOUR____SEVEN____THREE____TWO______FOUR____SIX______ONE__ or gp_EGW__ZERO____FOUR____FIVE____TWO____FIVE______FOUR____SIX______ONE__ or gp_EGV__NINE____ONE____NINE____THREE____EIGHT______FOUR____SIX______ONE__ or gp_EGW__ZERO____NINE____EIGHT____ONE____FOUR______FOUR____SIX______ONE__ or gp_EGV__NINE____FOUR____SIX____NINE____EIGHT______FOUR____SIX______ONE__ or gp_EGV__NINE____EIGHT____ZERO____SEVEN____SEVEN______FOUR____SIX______ONE__ or gp_EGW__ONE____FIVE____ONE____TWO____FIVE______FOUR____SIX______ONE__

3. phosphoglycerate mutase
   2-phospho-D-glycerate <=> 3-phospho-D-glycerate  (cytosol)
   Genes: gp_EGV__NINE____NINE____TWO____EIGHT____TWO______FOUR____SIX______ONE__ or gp_EGV__NINE____THREE____FOUR____SEVEN____FOUR______FOUR____SIX______ONE__ or gp_EGW__ZERO____EIGHT____SIX____ONE____NINE______FOUR____SIX______ONE__ or gp_EGV__NINE____EIGHT____FOUR____ZERO____FOUR______FOUR____SIX______ONE__ or gp_EGW__ONE____FOUR____ZERO____FIVE____FOUR______FOUR____SIX______ONE__

4. fructose-bisphosphate aldolase
   β-D-fructose 1,6-bisphosphate <=> D-glyceraldehyde 3-phosphate + glycerone phosphate  (cytosol)
   Genes: gp_EGW__ONE____FIVE____TWO____THREE____ZERO______FOUR____SIX______ONE__ or gp_EGV__NINE____NINE____FOUR____TWO____EIGHT______FOUR____SIX______ONE__ or gp_EGW__ZERO____NINE____EIGHT____SIX____SEVEN______FOUR____SIX______ONE__ or gp_EGW__ZERO____ONE____FIVE____NINE____SEVEN______FOUR____SIX______ONE__ or gp_EGW__ONE____ONE____SEVEN____TWO____FIVE______FOUR____SIX______ONE__

5. triose-phosphate isomerase
   D-glyceraldehyde 3-phosphate <=> glycerone phosphate  (cytosol)
   Genes: gp_EGV__NINE____NINE____ZERO____ZERO____FOUR______FOUR____SIX______ONE__ or gp_EGW__ZERO____ZERO____ZERO____SIX____EIGHT______FOUR____SIX______ONE__ or gp_EGW__ZERO____FOUR____THREE____FIVE____FOUR______FOUR____SIX______ONE__ or gp_EGW__ZERO____FIVE____FIVE____SEVEN____FIVE______FOUR____SIX______ONE__

6. ADP-dependent glucokinase
   D-glucopyranose + ADP => D-glucopyranose 6-phosphate + AMP + H+  (cytosol)
   Genes: gp_EGW__ZERO____TWO____ZERO____SEVEN____SEVEN______FOUR____SIX______ONE__ or gp_EGW__ZERO____TWO____ONE____TWO____ONE______FOUR____SIX______ONE__

Genes: gp_EGW__ZERO____SEVEN____NINE____NINE____SIX______FOUR____SIX______ONE__, gp_EGV__NINE____SIX____SEVEN____ONE____ZERO______FOUR____SIX______ONE__, gp_EGV__NINE____THREE____ZERO____TWO____THREE______FOUR____SIX______ONE__, gp_EGV__NINE____TWO____NINE____SIX____NINE______FOUR____SIX______ONE__, gp_EGW__ONE____THREE____SIX____THREE____FOUR______FOUR____SIX______ONE__, gp_EGV__NINE____EIGHT____ONE____FIVE____FOUR______FOUR____SIX______ONE__, gp_EGW__ZERO____ONE____EIGHT____SEVEN____THREE______FOUR____SIX______ONE__, gp_EGV__NINE____NINE____FIVE____FIVE____ONE______FOUR____SIX______ONE__, gp_EGW__ZERO____ONE____SEVEN____ONE____ZERO______FOUR____SIX______ONE__, gp_EGW__ONE____FIVE____ZERO____SIX____FIVE______FOUR____SIX______ONE__, gp_EGW__ZERO____FIVE____ZERO____FIVE____SIX______FOUR____SIX______ONE__, gp_EGV__NINE____THREE____NINE____FOUR____THREE______FOUR____SIX______ONE__, gp_EGV__NINE____TWO____ZERO____TWO____THREE______FOUR____SIX______ONE__, gp_EGV__NINE____NINE____FIVE____FIVE____ZERO______FOUR____SIX______ONE__, gp_EGV__NINE____SIX____FOUR____FOUR____NINE______FOUR____SIX______ONE__, gp_EGV__NINE____EIGHT____FIVE____FOUR____EIGHT______FOUR____SIX______ONE__, gp_EGW__ONE____THREE____SIX____THREE____TWO______FOUR____SIX______ONE__, gp_EGW__ONE____THREE____SIX____THREE____THREE______FOUR____SIX______ONE__, gp_EGV__NINE____NINE____TWO____EIGHT____TWO______FOUR____SIX______ONE__, gp_EGV__NINE____THREE____FOUR____SEVEN____FOUR______FOUR____SIX______ONE__, gp_EGW__ZERO____EIGHT____SIX____ONE____NINE______FOUR____SIX______ONE__, gp_EGV__NINE____EIGHT____FOUR____ZERO____FOUR______FOUR____SIX______ONE__, gp_EGW__ONE____FOUR____ZERO____FIVE____FOUR______FOUR____SIX______ONE__, gp_EGW__ONE____FIVE____TWO____THREE____ZERO______FOUR____SIX______ONE__, gp_EGV__NINE____NINE____FOUR____TWO____EIGHT______FOUR____SIX______ONE__, gp_EGW__ZERO____NINE____EIGHT____SIX____SEVEN______FOUR____SIX______ONE__, gp_EGW__ZERO____ONE____FIVE____NINE____SEVEN______FOUR____SIX______ONE__, gp_EGW__ONE____ONE____SEVEN____TWO____FIVE______FOUR____SIX______ONE__, gp_EGW__ZERO____FOUR____SEVEN____THREE____TWO______FOUR____SIX______ONE__, gp_EGW__ZERO____FOUR____FIVE____TWO____FIVE______FOUR____SIX______ONE__, gp_EGV__NINE____ONE____NINE____THREE____EIGHT______FOUR____SIX______ONE__, gp_EGW__ZERO____NINE____EIGHT____ONE____FOUR______FOUR____SIX______ONE__, gp_EGV__NINE____FOUR____SIX____NINE____EIGHT______FOUR____SIX______ONE__, gp_EGV__NINE____EIGHT____ZERO____SEVEN____SEVEN______FOUR____SIX______ONE__, gp_EGW__ONE____FIVE____ONE____TWO____FIVE______FOUR____SIX______ONE__, gp_EGW__ZERO____TWO____ZERO____SEVEN____SEVEN______FOUR____SIX______ONE__, gp_EGW__ZERO____TWO____ONE____TWO____ONE______FOUR____SIX______ONE__, gp_EGV__NINE____NINE____ZERO____ZERO____FOUR______FOUR____SIX______ONE__, gp_EGW__ZERO____ZERO____ZERO____SIX____EIGHT______FOUR____SIX______ONE__, gp_EGW__ZERO____FOUR____THREE____FIVE____FOUR______FOUR____SIX______ONE__, gp_EGW__ZERO____FIVE____FIVE____SEVEN____FIVE______FOUR____SIX______ONE__

Subsystem: glycolysis V (Pyrococcus)